Lactobacillus rhamnosus strain 708_LRHA (Tjmoutinho/Lactobacillus): Phenylalanine metabolism
Organism: Lacticaseibacillus rhamnosus
3 reactions and 6 genes.
The model file names no subsystems; reactions are grouped by the subsystem or pathway that their identifiers have in BiGG, VMH, KEGG or MetaCyc, so a group may be only a fragment of its pathway.

reaction | equation | compartment | EC | gene rule | PMID
rxn01843_c: 2-phenylacetamide amidohydrolase | H2O + H+ + 2-Phenylacetamide ⇌ NH3 + PACT | cytosol | 3.5.1.4 | 47715__SBML_DOTnSBML_DOT__peg_._2745 | -
rxn00171_c: acetaldehyde:NAD+ oxidoreductase (CoA-acetylating) | NAD + CoA + Acetaldehyde ⇌ NADH + Acetyl-CoA + H+ | cytosol | 1.2.1.10 | 47715__SBML_DOTnSBML_DOT__peg_._1849 | -
rxn00493_c: L-Phenylalanine:2-oxoglutarate aminotransferase | 2-Oxoglutarate + L-Phenylalanine ⇌ L-Glutamate + Phenylpyruvate | cytosol | 2.6.1.1, 2.6.1.5, 2.6.1.57 | (47715__SBML_DOTnSBML_DOT__peg_._2659 or 47715__SBML_DOTnSBML_DOT__peg_._744) or (47715__SBML_DOTnSBML_DOT__peg_._1715 or 47715__SBML_DOTnSBML_DOT__peg_._1725) | -

Genes: 47715__SBML_DOTnSBML_DOT__peg_._2745, 47715__SBML_DOTnSBML_DOT__peg_._1849, 47715__SBML_DOTnSBML_DOT__peg_._2659, 47715__SBML_DOTnSBML_DOT__peg_._744, 47715__SBML_DOTnSBML_DOT__peg_._1715, 47715__SBML_DOTnSBML_DOT__peg_._1725